Path2Models BMID000000142442: Valine, leucine and isoleucine biosynthesis
Organism: Bacillus anthracis str. H9401
24 reactions and 17 genes.
The model assigns no subsystems; reactions are grouped by the KEGG pathway of their KEGG reaction, so a group may be only a fragment of its pathway. Arrows are two-way because the pipeline did not curate directions.

1. R03898, EC 4.2.1.35
   H2O + citraconate(2-) <-> D-erythro-3-methylmalate(2-)  (intracellular)
   Genes: H9401_1334 or H9401_1335
   KEGG R03898

2. (2R,3S)-3-methylmalate:NAD+ oxidoreductase, EC 1.1.1.85, 1.1.1.n5
   NADH(2-) + CO(2) + 2-oxobutanoate <-> D-erythro-3-methylmalate(2-) + NAD(+)  (intracellular)
   Genes: H9401_1333
   KEGG R00994

3. L-leucine:NAD+ oxidoreductase (deaminating), EC 1.4.1.9
   H(+) + NADH(2-) + NH4(+) + 4-methyl-2-oxopentanoate <-> L-leucine zwitterion + H2O + NAD(+)  (intracellular)
   Genes: H9401_4183 or H9401_1328 or H9401_1747
   KEGG R01088

4. L-Leucine:2-oxoglutarate aminotransferase, EC 2.6.1.42, 2.6.1.6, 2.6.1.67
   4-methyl-2-oxopentanoate + L-glutamate <-> L-leucine zwitterion + 2-oxoglutarate  (intracellular)
   Genes: H9401_1328 or H9401_1747 or H9401_4183
   KEGG R01090

5. L-Valine:2-oxoglutarate aminotransferase, EC 2.6.1.42, 2.6.1.6
   3-methyl-2-oxobutanoate + L-glutamate <-> L-valine zwitterion + 2-oxoglutarate  (intracellular)
   Genes: H9401_1328 or H9401_1747 or H9401_4183
   KEGG R01214

6. L-Isoleucine:2-oxoglutarate aminotransferase, EC 2.6.1.42, 2.6.1.67
   2-oxoglutarate + L-isoleucine zwitterion <-> (S)-3-methyl-2-oxovalerate + L-glutamate  (intracellular)
   Genes: H9401_1328 or H9401_1747 or H9401_4183
   KEGG R02199

7. (R)-2,3-Dihydroxy-3-methylpentanoate hydro-lyase, EC 4.2.1.9
   H2O + (S)-3-methyl-2-oxovalerate <-> (2R,3R)-2,3-dihydroxy-3-methylpentanoate  (intracellular)
   Genes: H9401_1751
   KEGG R05070

8. (R)-2,3-Dihydroxy-3-methylpentanoate:NADP+ oxidoreductase (isomerizing), EC 1.1.1.86
   H(+) + (R)-3-hydroxy-3-methyl-2-oxopentanoate + NADPH <-> (2R,3R)-2,3-dihydroxy-3-methylpentanoate + NADP(+)  (intracellular)
   Genes: H9401_1331 or H9401_1750
   KEGG R05068

9. (R)-2,3-Dihydroxy-3-methylbutanoate:NADP+ oxidoreductase (isomerizing), EC 1.1.1.86
   H(+) + 3-hydroxy-3-methyl-2-oxobutanoate + NADPH <-> NADP(+) + 2,3-dihydroxy-3-methylbutanoate  (intracellular)
   Genes: H9401_1331 or H9401_1750
   KEGG R04440

10. 2,3-Dihydroxy-3-methylbutanoate hydro-lyase, EC 4.2.1.9
   2,3-dihydroxy-3-methylbutanoate <-> H2O + 3-methyl-2-oxobutanoate  (intracellular)
   Genes: H9401_1751
   KEGG R01209, R04441

11. acetyl-CoA:3-methyl-2-oxobutanoate C-acetyltransferase (thioester-hydrolysing, carboxymethyl-forming), EC 2.3.3.13, 4.1.3.12
   H2O + acetyl-CoA(4-) + 3-methyl-2-oxobutanoate <-> H(+) + CoA + (2S)-2-isopropylmalate(2-)  (intracellular)
   Genes: H9401_1332
   KEGG R01213

12. 2-Isopropylmalate hydro-lyase, EC 4.2.1.33
   (2S)-2-isopropylmalate(2-) <-> 2-isopropylmaleate(2-) + H2O  (intracellular)
   Genes: H9401_1334 or H9401_1335
   KEGG R03968

13. 3-Isopropylmalate hydro-lyase, EC 4.2.1.33
   (2R,3S)-3-isopropylmalate(2-) <-> 2-isopropylmaleate(2-) + H2O  (intracellular)
   Genes: H9401_1334 or H9401_1335
   KEGG R04001

14. L-Valine:NAD+ oxidoreductase(deaminating), EC 1.4.1.23, 1.4.1.9
   H(+) + NADH(2-) + NH4(+) + 3-methyl-2-oxobutanoate <-> L-valine zwitterion + H2O + NAD(+)  (intracellular)
   Genes: H9401_4183 or H9401_1328 or H9401_1747
   KEGG R01434

15. 3-Isopropylmalate:NAD+ oxidoreductase, EC 1.1.1.85
   H(+) + NADH(2-) + (2S)-2-isopropyl-3-oxosuccinate(2-) <-> NAD(+) + (2R,3S)-3-isopropylmalate(2-)  (intracellular)
   Genes: H9401_1333
   KEGG R04426

16. L-Isoleucine:NAD+ oxidoreductase(deaminating), EC 1.4.1.9
   H2O + L-isoleucine zwitterion + NAD(+) <-> H(+) + NADH(2-) + NH4(+) + (S)-3-methyl-2-oxovalerate  (intracellular)
   Genes: H9401_4183 or H9401_1328 or H9401_1747
   KEGG R02196

17. L-threonine ammonia-lyase (2-oxobutanoate-forming), EC 4.3.1.19
   NH4(+) + 2-oxobutanoate <-> L-threonine zwitterion  (intracellular)
   Genes: H9401_1752 or H9401_2346
   KEGG R00996

18. L-Valine:pyruvate aminotransferase, EC 2.6.1.66
   3-methyl-2-oxobutanoate + L-alanine zwitterion <-> L-valine zwitterion + pyruvate  (intracellular)
   Genes: H9401_1328 or H9401_1747 or H9401_4183
   KEGG R01215

19. pyruvate:2-oxobutanoate acetaldehydetransferase (decarboxylating), EC 2.2.1.6, 4.1.3.18
   H(+) + 2-oxobutanoate + pyruvate <-> (S)-2-hydroxy-2-ethyl-3-oxobutanoate + CO(2)  (intracellular)
   Genes: H9401_0825 or H9401_1329 or H9401_1330 or H9401_1748 or H9401_1749
   KEGG R08648

20. (S)-2-Aceto-2-hydroxybutanoate:NADP+ oxidoreductase (isomerizing), EC 1.1.1.86, 5.4.99.3
   (S)-2-hydroxy-2-ethyl-3-oxobutanoate <-> (R)-3-hydroxy-3-methyl-2-oxopentanoate  (intracellular)
   Genes: H9401_1331 or H9401_1750
   KEGG R05069

21. pyruvate:pyruvate acetaldehydetransferase (decarboxylating), EC 2.2.1.6, 4.1.3.18
   H(+) + 2 pyruvate <-> CO(2) + 2-acetyllactate  (intracellular)
   Genes: H9401_0825 or H9401_1329 or H9401_1330 or H9401_1748 or H9401_1749
   KEGG R00006, R00226

22. 2-Acetolactate methylmutase, EC 1.1.1.86, 5.4.99.3
   3-hydroxy-3-methyl-2-oxobutanoate <-> 2-acetyllactate  (intracellular)
   Genes: H9401_1331 or H9401_1750
   KEGG R03052, R05071

23. R01652, EC 1.1.1.85
   H(+) + (2S)-2-isopropyl-3-oxosuccinate(2-) <-> CO(2) + 4-methyl-2-oxopentanoate  (intracellular)
   Genes: H9401_1333
   KEGG R01652

24. (R)-2-Methylmalate hydro-lyase, EC 4.2.1.35
   H2O + citraconate(2-) <-> D-citramalate(2-)  (intracellular)
   Genes: H9401_1334 or H9401_1335
   KEGG R03896

Genes: H9401_1752, H9401_2346, H9401_4183, H9401_1328, H9401_1747, H9401_1334, H9401_1335, H9401_1333, H9401_1331, H9401_1750, H9401_1332, H9401_1751, H9401_0825, H9401_1329, H9401_1330, H9401_1748, H9401_1749